# Sulfur cycle - Halorubrum salinarum
KEGG pathway hsai01320
Organism: Halorubrum salinarum (Prokaryotes > Archaea > Methanobacteriota > Halorubrum)
Projected from a reference pathway through KEGG orthologs, so not all of it need apply to this organism.
Class: Pathway map

Reactions:
3'-Phosphoadenylyl sulfate => Sulfite. Thioredoxin + 3'-Phosphoadenylyl sulfate <=> Thioredoxin disulfide + Sulfite + Adenosine 3',5'-bisphosphate (R02021, EC 1.8.4.8). Catalysed by phosphoadenosine phosphosulfate reductase: HPS36_00100, HPS36_04040.
Hydrogen sulfide => L-Cysteine. O-Acetyl-L-serine + Hydrogen sulfide <=> L-Cysteine + Acetate (R00897, EC 2.5.1.47). Catalysed by cysteine synthase: HPS36_13550.
